One subsystem of filtered-Reactions.tbl (DriesClose/Validation-PaRMMoSaHN), a genome-scale metabolic model of an organism or community that the file does not name: 7 reactions and 5 genes.

- ATP + FMN ⇌ PPi + FAD in the cytosol. ATP:FMN adenylyltransferase (EC 2.7.7.2), encoded by EGBHEG_19700.
- H2O + H+ + 2,5-Diamino-6-(5'-phosphoribosylamino)-4-pyrimidineone → NH3 + 5-Amino-6--5-phosphoribosylaminouracil in the cytosol. 2,5-Diamino-6-hydroxy-4-(5-phosphoribosylamino)-pyrimidine 2-aminohydrolase (EC 3.5.4.26), encoded by EGBHEG_19790.
- D-Ribulose5-phosphate → H+ + Formate + 3-4-dihydroxy-2-butanone4-phosphate in the cytosol. D-ribulose 5-phosphate formate-lyase (L-3,4-dihydroxybutan-2-one 4-phosphate-forming) (EC 4.1.99.12), encoded by EGBHEG_19800.
- 4--1-D-Ribitylamino-5-aminouracil + 3-4-dihydroxy-2-butanone4-phosphate ⇌ 2 H2O + Phosphate + H+ + 6-7-Dimethyl-8--1-D-ribityllumazine in the cytosol. 5-amino-6-(D-ribitylamino)uracil butanedionetransferase (EC 2.5.1.78), encoded by EGBHEG_19805.
- H+ + 2 6-7-Dimethyl-8--1-D-ribityllumazine → Riboflavin + 4--1-D-Ribitylamino-5-aminouracil in the cytosol. 6,7-Dimethyl-8-(1-D-ribityl)lumazine:6,7-dimethyl-8-(1-D-ribityl)lumazine 2,3-butanediyltransferase (EC 2.5.1.9), encoded by EGBHEG_19795.
- H2O + H+ + 2,5-diamino-6-ribitylamino-4(3H)-pyrimidinone 5'-phosphate → NH3 + 5-Amino-6--5-phosphoribitylaminouracil in the cytosol. 2,5-diamino-6-ribitylamino-4(3H)-pyrimidinone 5'-phosphate deaminase (EC 3.5.4.26), encoded by EGBHEG_19790.
- H2O + 5-Amino-6--5-phosphoribitylaminouracil → Phosphate + 4--1-D-Ribitylamino-5-aminouracil in the cytosol. pyrimidine phosphatase (EC 3.1.3.104), no gene assigned.

Subsystem: flavin biosynthesis II (archaea)